One subsystem of Escherichia sp. 1_1_43 (cgj-tang/MAMBO_MCMC_run), a genome-scale metabolic model of Escherichia sp.: 20 reactions and 7 genes.
The model file names no subsystems; reactions are grouped by the subsystem or pathway that their identifiers have in BiGG, VMH, KEGG or MetaCyc, so a group may be only a fragment of its pathway.

1. aspartate carbamoyltransferase, EC 2.1.3.2
   L-aspartate(1-) + Carbamoyl phosphate -> N-Carbamoyl-L-aspartate + H+ + phosphate  (cytosol)
   Genes: 457400.3.peg. [g45]

2. dihydroorotase, EC 3.5.2.3
   (S)-dihydroorotate + H2O <-> N-Carbamoyl-L-aspartate + H+  (cytosol)
   Genes: 457400.3.peg. [g45]

3. CTP synthase (glutamine), EC 6.3.4.2
   ATP + L-glutamine + H2O + UTP -> ADP + CTP + L-glutamate(1-) + 2 H+ + phosphate  (cytosol)
   Genes: 457400.3.peg. [g45]

4. dihydoorotic acid dehydrogenase (quinone8), EC 1.3.5.2
   (S)-dihydroorotate + Ubiquinone-8 -> Orotate + Ubiquinol-8  (cytosol)
   Genes: 457400.3.peg. [g45]

5. dihydroorotic acid (menaquinone-8), EC 1.3.5.2
   (S)-dihydroorotate + Menaquinone 8 -> Menaquinol 8 + Orotate  (cytosol)
   Genes: 457400.3.peg. [g45]

6. GAR transformylase-T, EC 2.1.2.-
   ATP + Formate + N1-(5-Phospho-D-ribosyl)glycinamide -> ADP + N2-Formyl-N1-(5-phospho-D-ribosyl)glycinamide + H+ + phosphate  (cytosol)

7. phosphoribosylformylglycinamidine synthase, EC 1.1.1.21
   ATP + N2-Formyl-N1-(5-phospho-D-ribosyl)glycinamide + L-glutamine + H2O -> ADP + 2-(Formamido)-N1-(5-phospho-D-ribosyl)acetamidine + L-glutamate(1-) + H+ + phosphate  (cytosol)
   Genes: 457400.3.peg. [g45]

8. phosphoribosylaminoimidazole synthase, EC 6.3.3.1
   ATP + 2-(Formamido)-N1-(5-phospho-D-ribosyl)acetamidine -> ADP + 5-amino-1-(5-phospho-D-ribosyl)imidazole + 2 H+ + phosphate  (cytosol)
   Genes: 457400.3.peg. [g45]

9. guanylate kinase (GMPdATP), EC 2.7.4.8
   dATP + GMP <-> dADP + GDP  (cytosol)
   Genes: 0000000.0.peg.1714 [g145] or 0000000.0.peg.377 [g146]

10. glutamine phosphoribosyldiphosphate amidotransferase, EC 2.4.2.14
   L-glutamine + H2O + 5-Phospho-alpha-D-ribose 1-diphosphate -> L-glutamate(1-) + Diphosphate + 5-Phospho-beta-D-ribosylamine  (cytosol)
   Genes: 457400.3.peg. [g45]

11. GMP reductase, EC 1.7.1.7
   GMP + 2 H+ + NADPH -> IMP + NADP+ + Ammonium  (cytosol)
   Genes: 0000000.0.peg.185 [g265]

12. adenylosuccinate synthase, EC 6.3.4.4
   L-aspartate(1-) + GTP + IMP -> N6-(1,2-Dicarboxyethyl)-AMP + GDP + 2 H+ + phosphate  (cytosol)
   Genes: 457400.3.peg. [g45]

13. adenylsuccinate lyase, EC 4.3.2.2
   N6-(1,2-Dicarboxyethyl)-AMP <-> AMP + Fumarate  (cytosol)
   Genes: 457400.3.peg. [g45]

14. adenylosuccinate lyase, EC 4.3.2.2
   (S)-2-[5-Amino-1-(5-phospho-D-ribosyl)imidazole-4-carboxamido]succinate <-> 5-Amino-1-(5-Phospho-D-ribosyl)imidazole-4-carboxamide + Fumarate  (cytosol)
   Genes: 457400.3.peg. [g45]

15. phosphoribosylaminoimidazolecarboxamide formyltransferase, EC 2.1.2.3
   10-Formyltetrahydrofolate + 5-Amino-1-(5-Phospho-D-ribosyl)imidazole-4-carboxamide <-> 5-Formamido-1-(5-phospho-D-ribosyl)imidazole-4-carboxamide + 5,6,7,8-Tetrahydrofolate  (cytosol)
   Genes: 457400.3.peg. [g45]

16. IMP cyclohydrolase, EC 3.5.4.10
   H2O + IMP <-> 5-Formamido-1-(5-phospho-D-ribosyl)imidazole-4-carboxamide  (cytosol)
   Genes: 457400.3.peg. [g45]

17. Fumarate dependent DHORD, EC 1.3.98.1
   (S)-dihydroorotate + Fumarate -> Orotate + Succinate  (cytosol)
   Genes: 457400.3.peg. [g45]

18. orotidine-5'-phosphate decarboxylase, EC 4.1.1.23
   H+ + Orotidine 5'-phosphate -> CO2 + UMP  (cytosol)
   Genes: 457400.3.peg. [g45]

19. phosphoribosylaminoimidazolesuccinocarboxamide synthase, EC 6.3.2.6
   5-amino-1-(5-phospho-D-ribosyl)imidazole-4-carboxylate + L-aspartate(1-) + ATP -> (S)-2-[5-Amino-1-(5-phospho-D-ribosyl)imidazole-4-carboxamido]succinate + ADP + H+ + phosphate  (cytosol)
   Genes: 457400.3.peg. [g45]

20. yUMP synthetase, EC 4.2.1.70
   alpha-D-Ribose 5-phosphate + uracil <-> H2O + Pseudouridine 5-phosphate  (cytosol)
   Genes: 0000000.0.peg.1108 [g537] or (0000000.0.peg.137 [g538] and 0000000.0.peg.608 [g539])

Subsystem: Purine and Pyrimidine Biosynthesis